One subsystem of AGORA 1.03 Streptococcus vestibularis F0396, a genome-scale metabolic model of Streptococcus vestibularis F0396: 127 reactions and 14 genes.

1. 14-methyl-hexa-decanoyl-ACP[acyl-carrier-protein] transferase
   14-methyl-hexa-decanoyl-ACP + CoA ⇌ acyl carrier protein + fa12coa,Anteiso-C17:0 CoA Anteisoheptadecanoyl-CoA  (cytosol)
   Genes: g.3655.peg.369

2. 2-methylbutanoyl-CoA[acyl-carrier-protein] transferase
   2-methylbutanoyl-CoA(4-) + acyl carrier protein ⇌ 2-methylbutanoyl-ACP,2-methylbutyryl-ACP + CoA  (cytosol)
   Genes: g.3655.peg.369

3. 12-methyl-tetra-decanoyl-ACP[acyl-carrier-protein] transferase
   12-methyl-tetra-decanoyl-ACP + CoA ⇌ acyl carrier protein + fa4coa,Anteiso-C15:0 CoA Anteisopentadecanoyl-CoA  (cytosol)
   Genes: g.3655.peg.369

4. 2-methylpropionyl-CoA[acyl-carrier-protein] transferase
   acyl carrier protein + isobutyryl-CoA(4-) ⇌ 2-methylpropionyl-ACP,isobutyryl-ACP + CoA  (cytosol)
   Genes: g.3655.peg.369

5. 14-methyl-pentadecanoyl-ACP[acyl-carrier-protein] transferase
   14-methyl-pentadecanoyl-ACP + CoA ⇌ acyl carrier protein + fa6coa,Iso-C16:0 CoA Isohexadecanoyl-CoA  (cytosol)
   Genes: g.3655.peg.369

6. 15-methyl-hexa-decanoyl-ACP[acyl-carrier-protein] transferase
   15-methyl-hexa-decanoyl-ACP + CoA ⇌ acyl carrier protein + fa11coa, Iso-C17:0 CoA Isoheptadecanoyl-CoA  (cytosol)
   Genes: g.3655.peg.369

7. 13-methyl-tetra-decanoyl-ACP[acyl-carrier-protein] transferase
   13-methyl-tetra-decanoyl-ACP + CoA ⇌ acyl carrier protein + fa3coa,Iso-C15:0 CoA Isopentadecanoyl-CoA  (cytosol)
   Genes: g.3655.peg.369

8. 12-methyl-tridecanoyl-ACP[acyl-carrier-protein] transferase
   12-methyl-tridecanoyl-ACP + CoA ⇌ acyl carrier protein + fa1coa,Iso-C14:0 CoA Isotetradecanoyl-CoA  (cytosol)
   Genes: g.3655.peg.369

9. 3-methylbutanoyl-CoA[acyl-carrier-protein] transferase
   acyl carrier protein + Isovaleryl-CoA ⇌ 3-methylbutanoyl-ACP,isovaleryl-ACP + CoA  (cytosol)
   Genes: g.3655.peg.369

10. hexadecanoyl-ACP[acyl-carrier-protein] transferase
   CoA + Palmitoyl-ACP (n-C16:0ACP) ⇌ acyl carrier protein + Palmitoyl-CoA (n-C16:0CoA)  (cytosol)
   Genes: g.3655.peg.369

11. stearyl-ACP[acyl-carrier-protein] transferase
   CoA + Octadecanoyl-ACP (n-C18:0ACP) ⇌ acyl carrier protein + Stearoyl-CoA (n-C18:0CoA)  (cytosol)
   Genes: g.3655.peg.369

12. tetradecanoyl-ACP[acyl-carrier-protein] transferase
   CoA + Myristoyl-ACP (n-C14:0ACP) ⇌ acyl carrier protein + Tetradecanoyl-CoA (n-C14:0CoA)  (cytosol)
   Genes: g.3655.peg.369

13. myristoyl-1-acylglycerol-3-phosphate O-acyltransferase
   1-tetradecanoyl-sn-glycerol 3-phosphate + Tetradecanoyl-CoA (n-C14:0CoA) → CoA + 1,2-ditetradecanoyl-sn-glycerol 3-phosphate  (cytosol)
   Genes: g.3655.peg.1924

14. CDP-diacylglycerol synthetase (n-C14:0), EC 2.7.7.41
   CTP + H+ + 1,2-ditetradecanoyl-sn-glycerol 3-phosphate → CDP-1,2-ditetradecanoylglycerol + Diphosphate  (cytosol)
   Genes: g.3655.peg.939

15. Phosphatidylglycerol synthase (n-C14:0)
   CDP-1,2-ditetradecanoylglycerol + Glycerol 3-phosphate → CMP + H+ + Phosphatidylglycerophosphate (ditetradecanoyl, n-C14:0)  (cytosol)
   Genes: g.3655.peg.157

16. phosphatidylglycerol phosphate phosphatase (n-C14:0)
   H2O + Phosphatidylglycerophosphate (ditetradecanoyl, n-C14:0) → Phosphatidylglycerol (ditetradecanoyl, n-C14:0) + phosphate  (cytosol)
   Genes: g.3655.peg.417

17. myristoyl-cardiolipin synthase
   2 Phosphatidylglycerol (ditetradecanoyl, n-C14:0) ⇌ cardiolipin (tetratetradecanoyl, n-C14:0) + Glycerol  (cytosol)
   Genes: g.3655.peg.919 or g.3655.peg.520

18. palmitoyl-cardiolipin synthase
   2 Phosphatidylglycerol (dihexadecanoyl, n-C16:0) ⇌ cardiolipin (tetrahexadecanoyl, n-C16:0) + Glycerol  (cytosol)
   Genes: g.3655.peg.520 or g.3655.peg.919

19. stearoyl-cardiolipin synthase
   2 Phosphatidylglycerol (dioctadecanoyl, n-C18:0) ⇌ cardiolipin (tetraoctadecanoyl, n-C18:0) + Glycerol  (cytosol)
   Genes: g.3655.peg.520 or g.3655.peg.919

20. anteisopentadecanoyl-cardiolipin synthase
   2 Phosphatidylglycerol (12-methyl-tetradecanoyl, anteiso-C15) ⇌ cardiolipin (12-methyl-tetradecanoyl, anteiso-C15) + Glycerol  (cytosol)
   Genes: g.3655.peg.919 or g.3655.peg.520

21. anteisoheptadecanoyl-cardiolipin synthase
   2 Phosphatidylglycerol (14-methyl-hexadecanoyl, anteiso-C17) ⇌ cardiolipin (14-methyl-hexadecanoyl, anteiso-C17) + Glycerol  (cytosol)
   Genes: g.3655.peg.919 or g.3655.peg.520

22. isotetradecanoyl-cardiolipin synthase
   2 Phosphatidylglycerol (12-methyltridecanoyl, iso-C14) ⇌ cardiolipin (12-methyl-tridecanoyl, iso-C14) + Glycerol  (cytosol)
   Genes: g.3655.peg.520 or g.3655.peg.919

23. isopentadecanoyl-cardiolipin synthase
   2 Phosphatidylglycerol (13-methyltetradecanoyl, iso-C15) ⇌ cardiolipin (13-methyl-tetradecanoyl, iso-C15) + Glycerol  (cytosol)
   Genes: g.3655.peg.919 or g.3655.peg.520

24. isohexadecanoyl-cardiolipin synthase
   2 Phosphatidylglycerol (14-methylpentadecanoyl, iso-C16) ⇌ cardiolipin (14-methyl-pentadecanoyl, iso-C16) + Glycerol  (cytosol)
   Genes: g.3655.peg.919 or g.3655.peg.520

25. isoheptadecanoyl-cardiolipin synthase
   2 Phosphatidylglycerol (15-methyl-hexadecanoyl, iso-C17) ⇌ cardiolipin (15-methyl-hexadecanoyl, iso-C17) + Glycerol  (cytosol)
   Genes: g.3655.peg.919 or g.3655.peg.520

26. Phosphatidylserine syntase (n-C14:0)
   CDP-1,2-ditetradecanoylglycerol + L-serine → CMP + H+ + phosphatidylserine (ditetradecanoyl, n-C14:0)  (cytosol)

27. Phosphatidylserine decarboxylase (n-C14:0)
   H+ + phosphatidylserine (ditetradecanoyl, n-C14:0) → CO2 + phosphatidylethanolamine (ditetradecanoyl, n-C14:0)  (cytosol)

28. stearoyl-1-acylglycerol-3-phosphate O-acyltransferase
   1-octadecanoyl-sn-glycerol 3-phosphate + Stearoyl-CoA (n-C18:0CoA) → CoA + 1,2-dioctadecanoyl-sn-glycerol 3-phosphate  (cytosol)
   Genes: g.3655.peg.1924

29. CDP-diacylglycerol synthetase (n-C18:0), EC 2.7.7.41
   CTP + H+ + 1,2-dioctadecanoyl-sn-glycerol 3-phosphate → CDP-1,2-dioctadecanoylglycerol + Diphosphate  (cytosol)
   Genes: g.3655.peg.939

30. Phosphatidylglycerol synthase (n-C18:0), EC 2.7.8.5
   CDP-1,2-dioctadecanoylglycerol + Glycerol 3-phosphate → CMP + H+ + Phosphatidylglycerophosphate (dioctadecanoyl, n-C18:0)  (cytosol)
   Genes: g.3655.peg.157

31. phosphatidylglycerol phosphate phosphatase (n-C18:0), EC 3.1.3.27
   H2O + Phosphatidylglycerophosphate (dioctadecanoyl, n-C18:0) → Phosphatidylglycerol (dioctadecanoyl, n-C18:0) + phosphate  (cytosol)
   Genes: g.3655.peg.417

32. Phosphatidylserine syntase (n-C18:0), EC 2.7.8.8
   CDP-1,2-dioctadecanoylglycerol + L-serine → CMP + H+ + phosphatidylserine (dioctadecanoyl, n-C18:0)  (cytosol)
   Genes: unknown gene

33. Phosphatidylserine decarboxylase (n-C18:0), EC 4.1.1.65
   H+ + phosphatidylserine (dioctadecanoyl, n-C18:0) → CO2 + phosphatidylethanolamine (dioctadecanoyl, n-C18:0)  (cytosol)
   Genes: unknown gene

34. Phosphatidate phosphatase (n-C18:0)
   H2O + 1,2-dioctadecanoyl-sn-glycerol 3-phosphate → 1,2-Diacyl-sn-glycerol (dioctadecanoyl, n-C18:0) + phosphate  (cytosol)

35. diacylglycerol kinase (n-C18:0)
   1,2-Diacyl-sn-glycerol (dioctadecanoyl, n-C18:0) + ATP → ADP + H+ + 1,2-dioctadecanoyl-sn-glycerol 3-phosphate  (cytosol)
   Genes: g.3655.peg.921

36. palmitoyl-1-acylglycerol-3-phosphate O-acyltransferase
   1-hexadecanoyl-sn-glycerol 3-phosphate + Palmitoyl-CoA (n-C16:0CoA) → CoA + 1,2-dihexadecanoyl-sn-glycerol 3-phosphate  (cytosol)
   Genes: g.3655.peg.1924

37. CDP-diacylglycerol synthetase (n-C16:0), EC 2.7.7.41
   CTP + H+ + 1,2-dihexadecanoyl-sn-glycerol 3-phosphate → CDP-1,2-dihexadecanoylglycerol + Diphosphate  (cytosol)
   Genes: g.3655.peg.939

38. Phosphatidylglycerol synthase (n-C16:0), EC 2.7.8.5
   CDP-1,2-dihexadecanoylglycerol + Glycerol 3-phosphate → CMP + H+ + Phosphatidylglycerophosphate (dihexadecanoyl, n-C16:0)  (cytosol)
   Genes: g.3655.peg.157

39. phosphatidylglycerol phosphate phosphatase (n-C16:0), EC 3.1.3.27
   H2O + Phosphatidylglycerophosphate (dihexadecanoyl, n-C16:0) → Phosphatidylglycerol (dihexadecanoyl, n-C16:0) + phosphate  (cytosol)
   Genes: g.3655.peg.417

40. Phosphatidylserine syntase (n-C16:0), EC 2.7.8.8
   CDP-1,2-dihexadecanoylglycerol + L-serine → CMP + H+ + phosphatidylserine (dihexadecanoyl, n-C16:0)  (cytosol)

41. Phosphatidylserine decarboxylase (n-C16:0), EC 4.1.1.65
   H+ + phosphatidylserine (dihexadecanoyl, n-C16:0) → CO2 + phosphatidylethanolamine (dihexadecanoyl, n-C16:0)  (cytosol)

42. isotetradecanoyl-1-acylglycerol-3-phosphate O-acyltransferase
   1-isotetradecanoyl-sn-glycerol 3-phosphate (12-methyl-tridecanoyl, iso-C14) + fa1coa,Iso-C14:0 CoA Isotetradecanoyl-CoA → CoA + H+ + 1,2-diisotetradecanoyl-sn-glycerol 3-phosphate (12-methyl-tridecanoyl, iso-C14)  (cytosol)
   Genes: g.3655.peg.1924

43. isotetradecanoyl-phosphatidate cytidylyltransferase
   CTP + H+ + 1,2-diisotetradecanoyl-sn-glycerol 3-phosphate (12-methyl-tridecanoyl, iso-C14) → CDP-1,2-diisotetradecanoylglycerol (12-methyl-tridecanoyl, iso-C14) + Diphosphate  (cytosol)
   Genes: g.3655.peg.939

44. isotetradecanoyl-CDPdiacylglycerolsn-glycerol-3-phosphate 3-phosphatidyltransferase
   CDP-1,2-diisotetradecanoylglycerol (12-methyl-tridecanoyl, iso-C14) + Glycerol 3-phosphate → CMP + H+ + Phosphatidylglycerophosphate (12-methyltridecanoyl, iso-C14)  (cytosol)
   Genes: g.3655.peg.157

45. isotetradecanoyl-Phosphatidylglycerophosphate phosphohydrolase
   H2O + Phosphatidylglycerophosphate (12-methyltridecanoyl, iso-C14) → Phosphatidylglycerol (12-methyltridecanoyl, iso-C14) + phosphate  (cytosol)
   Genes: g.3655.peg.417

46. isotetradecanoyl-glycerol-3-phosphate O-acyltransferase
   Glycerol 3-phosphate + H+ + fa1coa,Iso-C14:0 CoA Isotetradecanoyl-CoA → 1-isotetradecanoyl-sn-glycerol 3-phosphate (12-methyl-tridecanoyl, iso-C14) + CoA  (cytosol)
   Genes: g.3655.peg.970 and g.3655.peg.309

47. isopentadecanoyl-1-acylglycerol-3-phosphate O-acyltransferase
   1-isopentadecanoyl-sn-glycerol 3-phosphate (13-methyl-tetradecanoyl, iso-C15) + fa3coa,Iso-C15:0 CoA Isopentadecanoyl-CoA → CoA + H+ + 1,2-diisopentadecanoyl-sn-glycerol 3-phosphate (13-methyl-tetradecanoyl, iso-C15)  (cytosol)
   Genes: g.3655.peg.1924

48. isopentadecanoyl-phosphatidate cytidylyltransferase
   CTP + H+ + 1,2-diisopentadecanoyl-sn-glycerol 3-phosphate (13-methyl-tetradecanoyl, iso-C15) → CDP-1,2-diisopentadecanoylglycerol (13-methyl-tetradecanoyl, iso-C15) + Diphosphate  (cytosol)
   Genes: g.3655.peg.939

49. isopentadecanoyl-CDPdiacylglycerolsn-glycerol-3-phosphate 3-phosphatidyltransferase
   CDP-1,2-diisopentadecanoylglycerol (13-methyl-tetradecanoyl, iso-C15) + Glycerol 3-phosphate → CMP + H+ + Phosphatidylglycerophosphate (13-methyltetradecanoyl, iso-C15)  (cytosol)
   Genes: g.3655.peg.157

50. isopentadecanoyl-Phosphatidylglycerophosphate phosphohydrolase
   H2O + Phosphatidylglycerophosphate (13-methyltetradecanoyl, iso-C15) → Phosphatidylglycerol (13-methyltetradecanoyl, iso-C15) + phosphate  (cytosol)
   Genes: g.3655.peg.417

51. isopentadecanoyl-glycerol-3-phosphate O-acyltransferase
   Glycerol 3-phosphate + H+ + fa3coa,Iso-C15:0 CoA Isopentadecanoyl-CoA → 1-isopentadecanoyl-sn-glycerol 3-phosphate (13-methyl-tetradecanoyl, iso-C15) + CoA  (cytosol)
   Genes: g.3655.peg.309 and g.3655.peg.970

52. isoheptadecanoyl-1-acylglycerol-3-phosphate O-acyltransferase
   1-isoheptadecanoyl-sn-glycerol 3-phosphate (15-methyl-hexadecanoyl, iso-C17) + fa11coa, Iso-C17:0 CoA Isoheptadecanoyl-CoA → CoA + 1,2-diisoheptadecanoyl-sn-glycerol 3-phosphate (15-methyl-hexadecanoyl, iso-C17)  (cytosol)
   Genes: g.3655.peg.1924

53. isoheptadecanoyl-phosphatidate cytidylyltransferase
   CTP + H+ + 1,2-diisoheptadecanoyl-sn-glycerol 3-phosphate (15-methyl-hexadecanoyl, iso-C17) → CDP-1,2-diisoheptadecanoylglycerol (15-methyl-hexadecanoyl, iso-C17) + Diphosphate  (cytosol)
   Genes: g.3655.peg.939

54. isoheptadecanoyl-CDPdiacylglycerolsn-glycerol-3-phosphate 3-phosphatidyltransferase
   CDP-1,2-diisoheptadecanoylglycerol (15-methyl-hexadecanoyl, iso-C17) + Glycerol 3-phosphate → CMP + H+ + Phosphatidylglycerophosphate (15-methyl-hexadecanoyl, iso-C17)  (cytosol)
   Genes: g.3655.peg.157

55. isoheptadecanoyl-Phosphatidylglycerophosphate phosphohydrolase
   H2O + Phosphatidylglycerophosphate (15-methyl-hexadecanoyl, iso-C17) → Phosphatidylglycerol (15-methyl-hexadecanoyl, iso-C17) + phosphate  (cytosol)
   Genes: g.3655.peg.417

56. isoheptadecanoyl-CDPdiacylglycerol-serine O-phosphatidyltransferase
   CDP-1,2-diisoheptadecanoylglycerol (15-methyl-hexadecanoyl, iso-C17) + L-serine → CMP + H+ + Phosphatidylserine (15-methyl-hexadecanoyl, iso-C17)  (cytosol)
   Genes: unknown gene

57. isoheptadecanoyl-phosphatidylserine decarboxylase
   H+ + Phosphatidylserine (15-methyl-hexadecanoyl, iso-C17) → CO2 + Phosphatidylethanolamine (15-methyl-hexadecanoyl, iso-C17)  (cytosol)
   Genes: unknown gene

58. isoheptadecanoyl-phosphatidic acid phosphatase
   H2O + 1,2-diisoheptadecanoyl-sn-glycerol 3-phosphate (15-methyl-hexadecanoyl, iso-C17) → 1,2-Diisoheptadecanoyl-sn-glycerol + phosphate  (cytosol)

59. isoheptadecanoyl-Diacylglycerol kinase
   1,2-Diisoheptadecanoyl-sn-glycerol + ATP → ADP + H+ + 1,2-diisoheptadecanoyl-sn-glycerol 3-phosphate (15-methyl-hexadecanoyl, iso-C17)  (cytosol)
   Genes: g.3655.peg.921

60. isoheptadecanoyl-glycerol-3-phosphate O-acyltransferase
   Glycerol 3-phosphate + fa11coa, Iso-C17:0 CoA Isoheptadecanoyl-CoA → 1-isoheptadecanoyl-sn-glycerol 3-phosphate (15-methyl-hexadecanoyl, iso-C17) + CoA  (cytosol)
   Genes: g.3655.peg.970 and g.3655.peg.309

61. isohexadecanoyl-1-acylglycerol-3-phosphate O-acyltransferase
   1-isohexadecanoyl-sn-glycerol 3-phosphate (14-methyl-pentadecanoyl, iso-C16) + fa6coa,Iso-C16:0 CoA Isohexadecanoyl-CoA → CoA + H+ + 1,2-diisohexadecanoyl-sn-glycerol 3-phosphate (14-methyl-pentadecanoyl, iso-C16)  (cytosol)
   Genes: g.3655.peg.1924

62. isohexadecanoyl-phosphatidate cytidylyltransferase
   CTP + H+ + 1,2-diisohexadecanoyl-sn-glycerol 3-phosphate (14-methyl-pentadecanoyl, iso-C16) → CDP-1,2-diisohexadecanoylglycerol (14-methyl-pentadecanoyl, iso-C16) + Diphosphate  (cytosol)
   Genes: g.3655.peg.939

63. isohexadecanoyl-CDPdiacylglycerolsn-glycerol-3-phosphate 3-phosphatidyltransferase
   CDP-1,2-diisohexadecanoylglycerol (14-methyl-pentadecanoyl, iso-C16) + Glycerol 3-phosphate → CMP + H+ + Phosphatidylglycerophosphate (14-methylpentadecanoyl, iso-C16)  (cytosol)
   Genes: g.3655.peg.157

64. isohexadecanoyl-Phosphatidylglycerophosphate phosphohydrolase
   H2O + Phosphatidylglycerophosphate (14-methylpentadecanoyl, iso-C16) → Phosphatidylglycerol (14-methylpentadecanoyl, iso-C16) + phosphate  (cytosol)
   Genes: g.3655.peg.417

65. isohexadecanoyl-glycerol-3-phosphate O-acyltransferase
   Glycerol 3-phosphate + H+ + fa6coa,Iso-C16:0 CoA Isohexadecanoyl-CoA → 1-isohexadecanoyl-sn-glycerol 3-phosphate (14-methyl-pentadecanoyl, iso-C16) + CoA  (cytosol)
   Genes: g.3655.peg.970 and g.3655.peg.309

66. anteisopentadecanoyl-1-acylglycerol-3-phosphate O-acyltransferase
   1-anteisopentadecanoyl-sn-glycerol 3-phosphate (12-methyl-tetradecanoyl, anteiso-C15) + fa4coa,Anteiso-C15:0 CoA Anteisopentadecanoyl-CoA → CoA + H+ + 1,2-dianteisopentadecanoyl-sn-glycerol 3-phosphate (12-methyl-tetradecanoyl, anteiso-C15)  (cytosol)
   Genes: g.3655.peg.1924

67. anteisopentadecanoyl-phosphatidate cytidylyltransferase
   CTP + H+ + 1,2-dianteisopentadecanoyl-sn-glycerol 3-phosphate (12-methyl-tetradecanoyl, anteiso-C15) → CDP-1,2-dianteisopentadecanoylglycerol (12-methyl-tetradecanoyl, anteiso-C15) + Diphosphate  (cytosol)
   Genes: g.3655.peg.939

68. anteisopentadecanoyl-CDPdiacylglycerolsn-glycerol-3-phosphate 3-phosphatidyltransferase
   CDP-1,2-dianteisopentadecanoylglycerol (12-methyl-tetradecanoyl, anteiso-C15) + Glycerol 3-phosphate → CMP + H+ + Phosphatidylglycerophosphate (12-methyl-tetradecanoyl, anteiso-C15)  (cytosol)
   Genes: g.3655.peg.157

69. anteisopentadecanoyl-Phosphatidylglycerophosphate phosphohydrolase
   H2O + Phosphatidylglycerophosphate (12-methyl-tetradecanoyl, anteiso-C15) → Phosphatidylglycerol (12-methyl-tetradecanoyl, anteiso-C15) + phosphate  (cytosol)
   Genes: g.3655.peg.417

70. anteisopentadecanoyl-glycerol-3-phosphate O-acyltransferase
   fa4coa,Anteiso-C15:0 CoA Anteisopentadecanoyl-CoA + Glycerol 3-phosphate + H+ → 1-anteisopentadecanoyl-sn-glycerol 3-phosphate (12-methyl-tetradecanoyl, anteiso-C15) + CoA  (cytosol)
   Genes: g.3655.peg.309 and g.3655.peg.970

71. anteisoheptadecanoyl-1-acylglycerol-3-phosphate O-acyltransferase
   1-anteisoheptadecanoyl-sn-glycerol 3-phosphate (14-methyl-hexadecanoyl, anteiso-C17) + fa12coa,Anteiso-C17:0 CoA Anteisoheptadecanoyl-CoA → CoA + 1,2-dianteisoheptadecanoyl-sn-glycerol 3-phosphate (14-methyl-hexadecanoyl, anteiso-C17)  (cytosol)
   Genes: g.3655.peg.1924

72. anteisoheptadecanoyl-phosphatidate cytidylyltransferase
   CTP + H+ + 1,2-dianteisoheptadecanoyl-sn-glycerol 3-phosphate (14-methyl-hexadecanoyl, anteiso-C17) → CDP-1,2-dianteisoheptadecanoylglycerol (14-methyl-hexadecanoyl, anteiso-C17) + Diphosphate  (cytosol)
   Genes: g.3655.peg.939

73. anteisoheptadecanoyl-CDPdiacylglycerolsn-glycerol-3-phosphate 3-phosphatidyltransferase
   CDP-1,2-dianteisoheptadecanoylglycerol (14-methyl-hexadecanoyl, anteiso-C17) + Glycerol 3-phosphate → CMP + H+ + Phosphatidylglycerophosphate (14-methyl-hexadecanoyl, anteiso-C17)  (cytosol)
   Genes: g.3655.peg.157

74. anteisoheptadecanoyl-Phosphatidylglycerophosphate phosphohydrolase
   H2O + Phosphatidylglycerophosphate (14-methyl-hexadecanoyl, anteiso-C17) → Phosphatidylglycerol (14-methyl-hexadecanoyl, anteiso-C17) + phosphate  (cytosol)
   Genes: g.3655.peg.417

75. anteisoheptadecanoyl-CDPdiacylglycerol-serine O-phosphatidyltransferase
   CDP-1,2-dianteisoheptadecanoylglycerol (14-methyl-hexadecanoyl, anteiso-C17) + L-serine → CMP + H+ + Phosphatidylserine (14-methyl-hexadecanoyl, anteiso-C17)  (cytosol)
   Genes: unknown gene

76. anteisoheptadecanoyl-phosphatidylserine decarboxylase
   H+ + Phosphatidylserine (14-methyl-hexadecanoyl, anteiso-C17) → CO2 + Phosphatidylethanolamine (14-methyl-hexadecanoyl, anteiso-C17)  (cytosol)
   Genes: unknown gene

77. anteisoheptadecanoyl-phosphatidic acid phosphatase
   H2O + 1,2-dianteisoheptadecanoyl-sn-glycerol 3-phosphate (14-methyl-hexadecanoyl, anteiso-C17) → 1,2-Dianteisoheptadecanoyl-sn-glycerol + phosphate  (cytosol)

78. anteisoheptadecanoyl-UDP-glucosyltransferase (monoglucosyl)
   1,2-Dianteisoheptadecanoyl-sn-glycerol + UDPglucose ⇌ H+ + Monoglucosyl-1,2 dianteisoheptadecanoylglycerol + UDP  (cytosol)
   Genes: unknown gene

79. anteisoheptadecanoyl-UDP-glucosyltransferase (diglucosyl)
   Monoglucosyl-1,2 dianteisoheptadecanoylglycerol + UDPglucose ⇌ Diglucosyl-1,2 dianteisoheptadecanoylglycerol + H+ + UDP  (cytosol)
   Genes: unknown gene

80. anteisoheptadecanoyl-Diacylglycerol kinase
   1,2-Dianteisoheptadecanoyl-sn-glycerol + ATP → ADP + H+ + 1,2-dianteisoheptadecanoyl-sn-glycerol 3-phosphate (14-methyl-hexadecanoyl, anteiso-C17)  (cytosol)
   Genes: g.3655.peg.921

81. anteisoheptadecanoyl-glycerol-3-phosphate O-acyltransferase
   fa12coa,Anteiso-C17:0 CoA Anteisoheptadecanoyl-CoA + Glycerol 3-phosphate → 1-anteisoheptadecanoyl-sn-glycerol 3-phosphate (14-methyl-hexadecanoyl, anteiso-C17) + CoA  (cytosol)
   Genes: g.3655.peg.309 and g.3655.peg.970

82. apolipoprotein N acyl transferase
   Acetyl-CoA + H2O + 2,3,4,5-Tetrahydrodipicolinate ⇌ N Acetyl L 2 amino 6 oxopimelate + CoA  (cytosol)
   Genes: g.3655.peg.213

83. Choline Kinase, EC 2.7.1.32
   ATP + Choline → ADP + choline phosphate(1-) + H+  (cytosol)
   Genes: g.3655.peg.388

84. diacylglycerol kinase (n-C12:0)
   1,2-Diacyl-sn-glycerol (didodecanoyl, n-C12:0) + ATP → ADP + H+ + 1,2-didodecanoyl-sn-glycerol 3-phosphate  (cytosol)
   Genes: g.3655.peg.921

85. CDP-diacylglycerol synthetase (n-C12:0), EC 2.7.7.41
   CTP + H+ + 1,2-didodecanoyl-sn-glycerol 3-phosphate → CDP-1,2-didodecanoylglycerol + Diphosphate  (cytosol)
   Genes: g.3655.peg.939

86. Phosphatidylglycerol synthase (n-C12:0), EC 2.7.8.5
   CDP-1,2-didodecanoylglycerol + Glycerol 3-phosphate → CMP + H+ + Phosphatidylglycerophosphate (didodecanoyl, n-C12:0)  (cytosol)
   Genes: g.3655.peg.157

87. phosphatidylglycerol phosphate phosphatase (n-C14:0), EC 3.1.3.27
   H2O + Phosphatidylglycerophosphate (didodecanoyl, n-C12:0) → Phosphatidylglycerol (didodecanoyl, n-C12:0) + phosphate  (cytosol)
   Genes: g.3655.peg.417

88. Phosphatidylserine syntase (n-C12:0), EC 2.7.8.8
   CDP-1,2-didodecanoylglycerol + L-serine → CMP + H+ + phosphatidylserine (didodecanoyl, n-C12:0)  (cytosol)

89. Phosphatidylserine decarboxylase (n-C12:0), EC 4.1.1.65
   H+ + phosphatidylserine (didodecanoyl, n-C12:0) → CO2 + phosphatidylethanolamine (didodecanoyl, n-C12:0)  (cytosol)

90. diacylglycerol kinase (n-C14:0)
   1,2-Diacyl-sn-glycerol (ditetradecanoyl, n-C14:0) + ATP → ADP + H+ + 1,2-ditetradecanoyl-sn-glycerol 3-phosphate  (cytosol)
   Genes: g.3655.peg.921

91. diacylglycerol kinase (n-C14:1)
   1,2-Diacyl-sn-glycerol (ditetradec-7-enoyl, n-C14:1) + ATP → ADP + H+ + 1,2-ditetradec-7-enoyl-sn-glycerol 3-phosphate  (cytosol)
   Genes: g.3655.peg.921

92. CDP-diacylglycerol synthetase (n-C14:1), EC 2.7.7.41
   CTP + H+ + 1,2-ditetradec-7-enoyl-sn-glycerol 3-phosphate → CDP-1,2-ditetradec-7-enoylglycerol + Diphosphate  (cytosol)
   Genes: g.3655.peg.939

93. Phosphatidylglycerol synthase (n-C14:1)
   CDP-1,2-ditetradec-7-enoylglycerol + Glycerol 3-phosphate → CMP + H+ + Phosphatidylglycerophosphate (ditetradec-7-enoyl, n-C14:1)  (cytosol)
   Genes: g.3655.peg.157

94. phosphatidylglycerol phosphate phosphatase (n-C14:1)
   H2O + Phosphatidylglycerophosphate (ditetradec-7-enoyl, n-C14:1) → Phosphatidylglycerol (ditetradec-7-enoyl, n-C14:1) + phosphate  (cytosol)
   Genes: g.3655.peg.417

95. diacylglycerol kinase (n-C16:0), EC 2.7.1.107
   1,2-Diacyl-sn-glycerol (dihexadecanoyl, n-C16:0) + ATP → ADP + H+ + 1,2-dihexadecanoyl-sn-glycerol 3-phosphate  (cytosol)
   Genes: g.3655.peg.921

96. diacylglycerol kinase (n-C16:1)
   1,2-Diacyl-sn-glycerol (dihexadec-9-enoyl, n-C16:1) + ATP → ADP + H+ + 1,2-dihexadec-9-enoyl-sn-glycerol 3-phosphate  (cytosol)
   Genes: g.3655.peg.921

97. CDP-diacylglycerol synthetase (n-C16:1), EC 2.7.7.41
   CTP + H+ + 1,2-dihexadec-9-enoyl-sn-glycerol 3-phosphate → CDP-1,2-dihexadec-9-enoylglycerol + Diphosphate  (cytosol)
   Genes: g.3655.peg.939

98. Phosphatidylglycerol synthase (n-C16:1), EC 2.7.8.5
   CDP-1,2-dihexadec-9-enoylglycerol + Glycerol 3-phosphate → CMP + H+ + Phosphatidylglycerophosphate (dihexadec-9-enoyl, n-C16:1)  (cytosol)
   Genes: g.3655.peg.157

99. phosphatidylglycerol phosphate phosphatase (n-C16:1), EC 3.1.3.27
   H2O + Phosphatidylglycerophosphate (dihexadec-9-enoyl, n-C16:1) → Phosphatidylglycerol (dihexadec-9-enoyl, n-C16:1) + phosphate  (cytosol)
   Genes: g.3655.peg.417

100. diacylglycerol kinase (n-C18:1)
   1,2-Diacyl-sn-glycerol (dioctadec-11-enoyl, n-C18:1) + ATP → ADP + H+ + 1,2-dioctadec-11-enoyl-sn-glycerol 3-phosphate  (cytosol)
   Genes: g.3655.peg.921

101. CDP-diacylglycerol synthetase (n-C18:1), EC 2.7.7.41
   CTP + H+ + 1,2-dioctadec-11-enoyl-sn-glycerol 3-phosphate → CDP-1,2-dioctadec-11-enoylglycerol + Diphosphate  (cytosol)
   Genes: g.3655.peg.939

102. Phosphatidylglycerol synthase (n-C18:1), EC 2.7.8.5
   CDP-1,2-dioctadec-11-enoylglycerol + Glycerol 3-phosphate → CMP + H+ + Phosphatidylglycerophosphate (dioctadec-11-enoyl, n-C18:1)  (cytosol)
   Genes: g.3655.peg.157

103. phosphatidylglycerol phosphate phosphatase (n-C18:1), EC 3.1.3.27
   H2O + Phosphatidylglycerophosphate (dioctadec-11-enoyl, n-C18:1) → Phosphatidylglycerol (dioctadec-11-enoyl, n-C18:1) + phosphate  (cytosol)
   Genes: g.3655.peg.417

104. Phosphatidylserine syntase (n-C18:1), EC 2.7.8.8
   CDP-1,2-dioctadec-11-enoylglycerol + L-serine → CMP + H+ + phosphatidylserine (dioctadec-11-enoyl, n-C18:1)  (cytosol)

105. Phosphatidylserine decarboxylase (n-C18:1), EC 4.1.1.65
   H+ + phosphatidylserine (dioctadec-11-enoyl, n-C18:1) → CO2 + phosphatidylethanolamine (dioctadec-11-enoyl, n-C18:1)  (cytosol)

106. glycerol-3-phosphate acyltransferase (C12:0), EC 2.3.1.15
   Dodecanoyl-ACP (n-C12:0ACP) + Glycerol 3-phosphate → 1-acyl-sn-glycerol 3-phosphate(2-) + acyl carrier protein  (cytosol)
   Genes: g.3655.peg.309 and g.3655.peg.970

107. 1-tetradecanoyl-sn-glycerol 3-phosphate O-acyltransferase (n-C12:0), EC 2.3.1.51
   1-acyl-sn-glycerol 3-phosphate(2-) + Dodecanoyl-ACP (n-C12:0ACP) → acyl carrier protein + 1,2-didodecanoyl-sn-glycerol 3-phosphate  (cytosol)
   Genes: g.3655.peg.1924

108. glycerol-3-phosphate acyltransferase (C14:0), EC 2.3.1.15
   Glycerol 3-phosphate + Myristoyl-ACP (n-C14:0ACP) → 1-tetradecanoyl-sn-glycerol 3-phosphate + acyl carrier protein  (cytosol)
   Genes: g.3655.peg.970 and g.3655.peg.309

109. 1-tetradecanoyl-sn-glycerol 3-phosphate O-acyltransferase (n-C14:0), EC 2.3.1.51
   1-tetradecanoyl-sn-glycerol 3-phosphate + Myristoyl-ACP (n-C14:0ACP) → acyl carrier protein + 1,2-ditetradecanoyl-sn-glycerol 3-phosphate  (cytosol)
   Genes: g.3655.peg.1924

110. glycerol-3-phosphate acyltransferase (C14:1), EC 2.3.1.15
   Glycerol 3-phosphate + cis-tetradec-7-enoyl-[acyl-carrier protein] (n-C14:1) → 1-tetradec-7-enoyl-sn-glycerol 3-phosphate + acyl carrier protein  (cytosol)
   Genes: g.3655.peg.309 and g.3655.peg.970

111. 1-tetradec-7-enoyl-sn-glycerol 3-phosphate O-acyltransferase (n-C14:1), EC 2.3.1.51
   1-tetradec-7-enoyl-sn-glycerol 3-phosphate + cis-tetradec-7-enoyl-[acyl-carrier protein] (n-C14:1) → acyl carrier protein + 1,2-ditetradec-7-enoyl-sn-glycerol 3-phosphate  (cytosol)
   Genes: g.3655.peg.1924

112. glycerol-3-phosphate acyltransferase (C16:0), EC 2.3.1.15
   Glycerol 3-phosphate + Palmitoyl-ACP (n-C16:0ACP) → 1-hexadecanoyl-sn-glycerol 3-phosphate + acyl carrier protein  (cytosol)
   Genes: g.3655.peg.309 and g.3655.peg.970

113. 1-hexadecanoyl-sn-glycerol 3-phosphate O-acyltransferase (n-C16:0), EC 2.3.1.51
   1-hexadecanoyl-sn-glycerol 3-phosphate + Palmitoyl-ACP (n-C16:0ACP) → acyl carrier protein + 1,2-dihexadecanoyl-sn-glycerol 3-phosphate  (cytosol)
   Genes: g.3655.peg.1924

114. glycerol-3-phosphate acyltransferase (C16:1), EC 2.3.1.15
   Glycerol 3-phosphate + cis-hexadec-9-enoyl-[acyl-carrier protein] (n-C16:1) → 1-hexadec-9-enoyl-sn-glycerol 3-phosphate + acyl carrier protein  (cytosol)
   Genes: g.3655.peg.970 and g.3655.peg.309

115. 1-hexadec-7-enoyl-sn-glycerol 3-phosphate O-acyltransferase (n-C16:1), EC 2.3.1.51
   1-hexadec-9-enoyl-sn-glycerol 3-phosphate + cis-hexadec-9-enoyl-[acyl-carrier protein] (n-C16:1) → acyl carrier protein + 1,2-dihexadec-9-enoyl-sn-glycerol 3-phosphate  (cytosol)
   Genes: g.3655.peg.1924

116. glycerol-3-phosphate acyltransferase (C18:0), EC 2.3.1.15
   Glycerol 3-phosphate + Octadecanoyl-ACP (n-C18:0ACP) → 1-octadecanoyl-sn-glycerol 3-phosphate + acyl carrier protein  (cytosol)
   Genes: g.3655.peg.309 and g.3655.peg.970

117. 1-octadecanoyl-sn-glycerol 3-phosphate O-acyltransferase (n-C18:0), EC 2.3.1.51
   1-octadecanoyl-sn-glycerol 3-phosphate + Octadecanoyl-ACP (n-C18:0ACP) → acyl carrier protein + 1,2-dioctadecanoyl-sn-glycerol 3-phosphate  (cytosol)
   Genes: g.3655.peg.1924

118. glycerol-3-phosphate acyltransferase (C18:1), EC 2.3.1.15
   Glycerol 3-phosphate + cis-octadec-11-enoyl-[acyl-carrier protein] (n-C18:1) → 1-octadec-11-enoyl-sn-glycerol 3-phosphate + acyl carrier protein  (cytosol)
   Genes: g.3655.peg.970 and g.3655.peg.309

119. 1-octadec-7-enoyl-sn-glycerol 3-phosphate O-acyltransferase (n-C18:1), EC 2.3.1.51
   1-octadec-11-enoyl-sn-glycerol 3-phosphate + cis-octadec-11-enoyl-[acyl-carrier protein] (n-C18:1) → acyl carrier protein + 1,2-dioctadec-11-enoyl-sn-glycerol 3-phosphate  (cytosol)
   Genes: g.3655.peg.1924

120. glycerol-3-phosphate cytidylyltransferase, EC 2.7.7.39
   CTP + Glycerol 3-phosphate + H+ → CDPglycerol + Diphosphate  (cytosol)
   Genes: unknown gene

121. Glycerol-3-Phosphate Dehydrogenase (NAD), EC 1.1.1.8, 1.1.1.94
   Glycerol 3-phosphate + NAD+ ⇌ Dihydroxyacetone phosphate + H+ + NADH  (cytosol)
   Genes: g.3655.peg.265 or g.3655.peg.265

122. glycerol-3-phosphate dehydrogenase (NADP), EC 1.1.1.94
   Glycerol 3-phosphate + NADP+ ⇌ Dihydroxyacetone phosphate + H+ + NADPH  (cytosol)
   Genes: g.3655.peg.265 or g.3655.peg.265

123. anteisopentadecanoyl-Diacylglycerol kinase
   1,2-Dianteisopentadecanoyl-sn-glycerol + ATP → ADP + H+ + 1,2-dianteisopentadecanoyl-sn-glycerol 3-phosphate (12-methyl-tetradecanoyl, anteiso-C15)  (cytosol)
   Genes: g.3655.peg.921

124. isohexadecanoyl-Diacylglycerol kinase
   1,2-Diisohexadecanoyl-sn-glycerol + ATP → ADP + H+ + 1,2-diisohexadecanoyl-sn-glycerol 3-phosphate (14-methyl-pentadecanoyl, iso-C16)  (cytosol)
   Genes: g.3655.peg.921

125. isopentadecanoyl-Diacylglycerol kinase
   1,2-Diisopentadecanoyl-sn-glycerol + ATP → ADP + H+ + 1,2-diisopentadecanoyl-sn-glycerol 3-phosphate (13-methyl-tetradecanoyl, iso-C15)  (cytosol)
   Genes: g.3655.peg.921

126. isotetradecanoyl-Diacylglycerol kinase
   1,2-Diisotetradecanoyl-sn-glycerol + ATP → ADP + H+ + 1,2-diisotetradecanoyl-sn-glycerol 3-phosphate (12-methyl-tridecanoyl, iso-C14)  (cytosol)
   Genes: g.3655.peg.921

127. Phosphoethanolamine Cytidyltransferase, EC 2.7.7.14
   CTP + O-phosphonatoethanaminium(1-) + H+ → CDP-ethanolamine(1-) + Diphosphate  (cytosol)
   Genes: g.3655.peg.1956

Subsystem: Glycerophospholipid metabolism